AGORA2 Streptococcus agalactiae MRI Z1 012: Pentose and glucuronate interconversions
Organism: Streptococcus agalactiae MRI Z1 012
18 reactions and 23 genes.

- D-Arabinonate ⇌ 2-Dehydro-3-deoxy-D-xylonate + H2O in the cytosol. D-Arabinonate hydro-lyase, encoded by WP_001270881.1.
- L-arabinitol + NADP+ ⇌ L-arabinose + H+ + NADPH in the cytosol. L-arabinitol:NADP oxidoreductase (EC 1.1.1.21), encoded by SAG0139_RS112215.
- L-arabinose ⇌ L-Ribulose in the cytosol. L-arabinose isomerase (EC 5.3.1.4), encoded by SAG0139_RS111215 or WP_001294263.1 or SAG0139_RS118175.
- 2-Deoxy-D-gluconate + NAD+ ⇌ 3-Dehydro-2-deoxy-D-gluconate + H+ + NADH in the cytosol. 2-deoxy-D-gluconate 3-dehydrogenase, encoded by SAG0139_RS112720.
- D-gluconate + NAD+ ⇌ 5-Dehydro-D-gluconate + H+ + NADH in the cytosol. D-Gluconate:NAD+ 5-oxidoreductase, encoded by WP_000139176.1.
- gamma-D-Galactonolactone + H2O ⇌ D-Galactonate + H+ in the cytosol. D-Galactono-1,4-lactone hydroxyacylhydrolase, encoded by WP_000240202.1.
- ATP + D-Galacturonate ⇌ ADP + D-Galacturonate 1-phosphate in the cytosol. ATP:D-galacturonate 1-phosphotransferase, encoded by udk [WP_001227823.1].
- D-glucuronate ⇌ D-Fructuronate in the cytosol. glucuronate isomerase (D-glucuronate) (EC 5.3.1.12), encoded by WP_000143790.1 or SAG0139_RS114015.
- D-Mannonate + NAD+ ⇌ D-Fructuronate + H+ + NADH in the cytosol. Mannonate oxidoreductase (EC 1.1.1.57), encoded by SAG0139_RS114025.
- D-Galacturonate ⇌ D-Tagaturonate in the cytosol. glucuronate isomerase (D-galacturonate) (EC 5.3.1.12), encoded by WP_000143790.1 or SAG0139_RS114015.
- D-Mannonate → 2-Dehydro-3-deoxy-D-gluconate + H2O in the cytosol. D-mannonate hydrolyase (EC 4.2.1.8), encoded by WP_000426044.1 or SAG0139_RS114020.
- 2-Dehydro-3-deoxy-D-gluconate + ATP → 2-Dehydro-3-deoxy-D-gluconate 6-phosphate + ADP + H+ in the cytosol. 2-dehydro-3-deoxygluconokinase (EC 2.7.1.178, 2.7.1.45), encoded by (SAG0139_RS113995 or SAG0139_RS112730) or SAG0139_RS114685.
- 2-Dehydro-3-deoxy-D-gluconate + NAD+ ⇌ 2,5-Diketo-3-deoxy-D-gluconate + H+ + NADH in the cytosol. 2-deoxy-D-gluconate 3-dehydrogenase, encoded by SAG0139_RS112720.
- L-Ribulose 5-phosphate ⇌ L-Xylulose 5-phosphate in the cytosol. L-ribulose-5-phosphate 3-epimerase (EC 5.1.3.22, 5.-.-.-), encoded by 1154863.3.251_38.peg.
- L-Ribulose 5-phosphate ⇌ D-xylulose 5-phosphate(2-) in the cytosol. L-ribulose-phosphate 4-epimerase (EC 5.1.3.4), encoded by SAG0139_RS119825 or WP_001129979.1.
- Undecaprenyl phosphate + UDP-D-galactose(2-) ⇌ alpha-D-Galactosyl-diphosphoundecaprenol + UMP in the cytosol. UDP galactose:undecaprenyl-phosphate galactose phosphotransferase, encoded by SAG0139_RS117040.
- UDPglucose ⇌ H2O + UDP-4-dehydro-6-deoxy-D-glucose in the cytosol. UDP-glucose 4,6-hydro-lyase (UDP-4-dehydro-6-deoxy-D-glucose-forming), encoded by WP_000426044.1 or SAG0139_RS114020.
- aldehydo-D-xylose ⇌ D-xylulose in the cytosol. xylose isomerase (EC 5.3.1.5), encoded by SAG0139_RS120295 or WP_000148891.1.

Genes: WP_001270881.1, SAG0139_RS112215, SAG0139_RS111215, WP_001294263.1, SAG0139_RS118175, SAG0139_RS113995, SAG0139_RS112730, SAG0139_RS114685, SAG0139_RS112720, WP_000139176.1, WP_000240202.1, udk, WP_000143790.1, SAG0139_RS114015, SAG0139_RS114025, WP_000426044.1, SAG0139_RS114020, 1154863.3.251_38.peg, SAG0139_RS119825, WP_001129979.1, SAG0139_RS117040, SAG0139_RS120295, WP_000148891.1